Anthocyanin biosynthesis in Lactobacillus delbrueckii subsp. bulgaricus
Subsystem of Lactobacillus delbrueckii subsp. bulgaricus CNCM I-1519 (Tjmoutinho/Lactobacillus), a genome-scale metabolic model of Lactobacillus delbrueckii subsp. bulgaricus. It holds 6 reactions and 1 gene.
The model file names no subsystems; reactions are grouped by the subsystem or pathway that their identifiers have in BiGG, VMH, KEGG or MetaCyc, so a group may be only a fragment of its pathway.

1. hydroxycinnamoyl-CoA:anthocyanidin 3,5-diglucoside 5-O-glucoside-6'''-O-hydroxycinnamoyltransferase (rxn07670_c), EC 2.3.1.153
   4-Coumaroyl-CoA + Pelargonin ⇌ CoA + Pelargonidin 3-O-beta-D-glucoside 5-O-(6-coumaroyl-beta-D-glucoside)  (cytosol)
   Genes: 1042400_._3_._peg_._351

2. hydroxycinnamoyl-CoA:anthocyanidin 3,5-diglucoside 5-O-glucoside-6'''-O-hydroxycinnamoyltransferase (rxn07721_c), EC 2.3.1.153
   Caffeoyl-CoA + Cyanin ⇌ CoA + Cyanidin 3-glucoside 5-caffeoylglucoside  (cytosol)
   Genes: 1042400_._3_._peg_._351

3. hydroxycinnamoyl-CoA:anthocyanidin 3,5-diglucoside 5-O-glucoside-6'''-O-hydroxycinnamoyltransferase (rxn07734_c), EC 2.3.1.153
   Caffeoyl-CoA + Delphin ⇌ CoA + Delphinidin 3-glucoside 5-caffoyl-glucoside  (cytosol)
   Genes: 1042400_._3_._peg_._351

4. hydroxycinnamoyl-CoA:anthocyanidin 3,5-diglucoside 5-O-glucoside-6'''-O-hydroxycinnamoyltransferase (rxn07673_c), EC 2.3.1.153
   4-Coumaroyl-CoA + Delphin ⇌ CoA + Delphinidin 3-O-beta-D-glucoside 5-O-(6-coumaroyl-beta-D-glucoside)  (cytosol)
   Genes: 1042400_._3_._peg_._351

5. hydroxycinnamoyl-CoA:anthocyanidin 3,5-diglucoside 5-O-glucoside-6'''-O-hydroxycinnamoyltransferase (rxn07720_c), EC 2.3.1.153
   Caffeoyl-CoA + Pelargonin ⇌ CoA + Pelargonidin 3-glucoside 5-caffeoylglucoside  (cytosol)
   Genes: 1042400_._3_._peg_._351

6. hydroxycinnamoyl-CoA:anthocyanidin 3,5-diglucoside 5-O-glucoside-6'''-O-hydroxycinnamoyltransferase (rxn07672_c), EC 2.3.1.153
   4-Coumaroyl-CoA + Cyanin ⇌ CoA + Cyanidin 3-O-beta-D-glucoside 5-O-(6-coumaroyl-beta-D-glucoside)  (cytosol)
   Genes: 1042400_._3_._peg_._351